Pathway: Phenylalanine, tyrosine and tryptophan biosynthesis - Mycobacterium tuberculosis variant bovis BCG Pasteur 1173P2
KEGG pathway mbb00400
Organism: Mycobacterium tuberculosis variant bovis BCG Pasteur 1173P2 (Prokaryotes > Bacteria > Actinomycetota > Mycobacterium)
Genes are placed on KEGG's reference pathway by orthology. The organism may not use every step.
Class: Metabolism > Amino acid metabolism

Shikimate pathway, phosphoenolpyruvate + erythrose-4P => chorismate (module M00022, partly present):
(1) Phosphoenolpyruvate + D-Erythrose 4-phosphate => 2-Dehydro-3-deoxy-D-arabino-heptonate 7-phosphate. Phosphoenolpyruvate + D-Erythrose 4-phosphate + H2O <=> 2-Dehydro-3-deoxy-D-arabino-heptonate 7-phosphate + Orthophosphate (R01826, EC 2.5.1.54). Catalysed by 3-deoxy-7-phosphoheptulonate synthase: aroG (BCG_2193c).
(2) 2-Dehydro-3-deoxy-D-arabino-heptonate 7-phosphate => 3-Dehydroquinate. 2-Dehydro-3-deoxy-D-arabino-heptonate 7-phosphate <=> 3-Dehydroquinate + Orthophosphate (R03083, EC 4.2.3.4). Catalysed by 3-dehydroquinate synthase: aroB (BCG_2560c).
(3) 3-Dehydroquinate <=> 3-Dehydroshikimate. 3-Dehydroquinate <=> 3-Dehydroshikimate + H2O (R03084, EC 4.2.1.10). Catalysed by 3-dehydroquinate dehydratase II: aroD (BCG_2559c).
(4) 3-Dehydroshikimate <=> Shikimate. Reaction R02413. No gene is listed for this step.
(5) Shikimate => Shikimate 3-phosphate. ATP + Shikimate <=> ADP + Shikimate 3-phosphate (R02412, EC 2.7.1.71). Catalysed by shikimate kinase: aroK (BCG_2561c).
(6) Shikimate 3-phosphate <=> 5-O-(1-Carboxyvinyl)-3-phosphoshikimate. Phosphoenolpyruvate + Shikimate 3-phosphate <=> Orthophosphate + 5-O-(1-Carboxyvinyl)-3-phosphoshikimate (R03460, EC 2.5.1.19). Catalysed by 3-phosphoshikimate 1-carboxyvinyltransferase: aroA_1 (BCG_3257), aroA_2 (BCG_3350).
(7) 5-O-(1-Carboxyvinyl)-3-phosphoshikimate => Chorismate. 5-O-(1-Carboxyvinyl)-3-phosphoshikimate <=> Chorismate + Orthophosphate (R01714, EC 4.2.3.5). Catalysed by chorismate synthase: aroF (BCG_2562c).

Tryptophan biosynthesis, chorismate => tryptophan (module M00023, partly present):
(1) Chorismate => Anthranilate. Chorismate + Ammonia <=> Anthranilate + Pyruvate + H2O (R00985, EC 4.1.3.27). Catalysed by anthranilate synthase component I: trpE (BCG_1647). Alternatively: Chorismate + L-Glutamine <=> Anthranilate + Pyruvate + L-Glutamate (R00986, EC 4.1.3.27). Catalysed by anthranilate synthase component I: trpE.
(2) Anthranilate <=> N-(5-Phospho-D-ribosyl)anthranilate. N-(5-Phospho-D-ribosyl)anthranilate + Diphosphate <=> Anthranilate + 5-Phospho-alpha-D-ribose 1-diphosphate (R01073, EC 2.4.2.18). Catalysed by anthranilate phosphoribosyltransferase: trpD (BCG_2208c).
(3) N-(5-Phospho-D-ribosyl)anthranilate <=> 1-(2-Carboxyphenylamino)-1-deoxy-D-ribulose 5-phosphate (R03509, EC 5.3.1.24). Catalysed by phosphoribosyl isomerase A: hisA (BCG_1641).
(4) 1-(2-Carboxyphenylamino)-1-deoxy-D-ribulose 5-phosphate <=> Indoleglycerol phosphate. 1-(2-Carboxyphenylamino)-1-deoxy-D-ribulose 5-phosphate <=> Indoleglycerol phosphate + CO2 + H2O (R03508, EC 4.1.1.48). Catalysed by indole-3-glycerol phosphate synthase: trpC (BCG_1649).
(5) Indoleglycerol phosphate <=> L-Tryptophan. L-Serine + Indoleglycerol phosphate <=> L-Tryptophan + D-Glyceraldehyde 3-phosphate + H2O (R02722, EC 4.2.1.20). Catalysed by tryptophan synthase alpha chain: trpA (BCG_1651); tryptophan synthase beta chain: trpB (BCG_1650).

Phenylalanine biosynthesis, chorismate => phenylpyruvate => phenylalanine (module M00024, partly present):
(1) Chorismate <=> Prephenate (R01715, EC 5.4.99.5). Catalysed by chorismate mutase: BCG_1002c, BCG_1922c.
(2) Prephenate => Phenylpyruvate. Prephenate <=> Phenylpyruvate + H2O + CO2 (R01373, EC 4.2.1.51). Catalysed by prephenate dehydratase: pheA (BCG_3901c).
(3) Phenylpyruvate <=> L-Phenylalanine. L-Phenylalanine + 2-Oxoglutarate <=> Phenylpyruvate + L-Glutamate (R00694, EC 2.6.1.9). Catalysed by histidinol-phosphate aminotransferase: hisC1 (BCG_1638), cobC (BCG_2249c), hisC2 (BCG_3833).

Tyrosine biosynthesis, chorismate => HPP => tyrosine (module M00025, partly present):
(1) Chorismate <=> Prephenate. Reaction R01715 (BCG_1002c, BCG_1922c), as in step 1 of module M00024.
(2) Prephenate <=> 3-(4-Hydroxyphenyl)pyruvate. Prephenate + NAD+ <=> 3-(4-Hydroxyphenyl)pyruvate + CO2 + NADH + H+ (R01728, EC 1.3.1.12). Catalysed by prephenate dehydrogenase: tyrA (BCG_3813).
(3) 3-(4-Hydroxyphenyl)pyruvate <=> L-Tyrosine. L-Tyrosine + 2-Oxoglutarate <=> 3-(4-Hydroxyphenyl)pyruvate + L-Glutamate (R00734, EC 2.6.1.9). Catalysed by histidinol-phosphate aminotransferase: hisC1, cobC, hisC2.

Further reactions:
  L-Arogenate => L-Phenylalanine. L-Arogenate <=> L-Phenylalanine + H2O + CO2 (R00691, EC 4.2.1.51). Catalysed by prephenate dehydratase: pheA.
  Indoleglycerol phosphate <=> Indole. Indoleglycerol phosphate <=> Indole + D-Glyceraldehyde 3-phosphate (R02340, EC 4.2.1.20). Catalysed by tryptophan synthase alpha chain: trpA; tryptophan synthase beta chain: trpB.
  Indole => L-Tryptophan. L-Serine + Indole <=> L-Tryptophan + H2O (R00674, EC 4.2.1.20). Catalysed by tryptophan synthase alpha chain: trpA; tryptophan synthase beta chain: trpB.
